Lactobacillus agilis strain UMNLA2 (Tjmoutinho/Lactobacillus): Reactions with no subsystem (part 1 of 2)
Organism: Ligilactobacillus agilis
272 reactions and 205 genes.

1. N-Acyl-L-aspartate amidohydrolase (rxn00390_c), EC 3.5.1.15
   H2O + N-Acyl-L-aspartate <=> L-Aspartate + Carboxylic acid  (cytosol)
   Genes: 1601_._11_._peg_._1599

2. aminopeptidase (rxn12637_c), EC 3.4.13.18
   H2O + gly-asp-L <=> Glycine + L-Aspartate  (cytosol)
   Genes: 1601_._11_._peg_._2130 or 1601_._11_._peg_._1365

3. Gly-Phe aminopeptidase (rxn12846_c), EC 3.4.11.2
   H2O + Gly-Phe <=> Glycine + L-Phenylalanine  (cytosol)
   Genes: 1601_._11_._peg_._2130 or 1601_._11_._peg_._1365

4. aminopeptidase (rxn12641_c), EC 3.4.13.18
   H2O + L-alanylglycine <=> Glycine + L-Alanine  (cytosol)
   Genes: 1601_._11_._peg_._2130 or 1601_._11_._peg_._1365

5. Gly-Try aminopeptidase (rxn12847_c), EC 3.4.11.2
   H2O + Gly-Tyr <=> Glycine + L-Tyrosine  (cytosol)
   Genes: 1601_._11_._peg_._2130 or 1601_._11_._peg_._1365

6. aminopeptidase (rxn12646_c), EC 3.4.13.18
   H2O + Gly-Gln <=> Glycine + L-Glutamine  (cytosol)
   Genes: 1601_._11_._peg_._2130 or 1601_._11_._peg_._1365

7. Gly-Cys aminopeptidase (rxn12844_c), EC 3.4.11.2
   H2O + Gly-Cys <=> Glycine + L-Cysteine  (cytosol)
   Genes: 1601_._11_._peg_._2130 or 1601_._11_._peg_._1365

8. methionyl aminopeptidase (rxn12634_c)
   H2O + gly-glu-L <=> L-Glutamate + Glycine  (cytosol)
   Genes: 1601_._11_._peg_._2130 or 1601_._11_._peg_._1365

9. 10-Formyltetrahydrofolate:L-glutamate ligase (ADP-forming) (rxn01210_c), EC 6.3.2.12, 6.3.2.17
   ATP + L-Glutamate + 10-Formyltetrahydrofolate => ADP + Phosphate + H+ + 10-Formyl-THF-L-glutamate  (cytosol)
   Genes: 1601_._11_._peg_._133 and 1601_._11_._peg_._133

10. methionyl aminopeptidase (rxn12640_c)
   H2O + ala-L-glu-L <=> L-Glutamate + L-Alanine  (cytosol)
   Genes: 1601_._11_._peg_._2130 or 1601_._11_._peg_._1365

11. 4-Hydroxy-L-glutamate:2-oxoglutarate aminotransferase (rxn02339_c), EC 2.6.1.23
   2-Oxoglutarate + 4-Hydroxy-L-glutamate <=> L-Glutamate + 4-Hydroxy-2-oxoglutarate  (cytosol)
   Genes: 1601_._11_._peg_._1123 or 1601_._11_._peg_._1130 or 1601_._11_._peg_._1649 or 1601_._11_._peg_._358 or 1601_._11_._peg_._518

12. ATP:L-glutamate 1-phosphotransferase (rxn00181_c), EC 2.7.2.13
   ATP + L-Glutamate + H+ <=> ADP + L-Glutamyl 1-phosphate  (cytosol)
   Genes: 1601_._11_._peg_._1169

13. GramPositiveBiomass auto biomass (bio1)
   41.2914 ATP + 0.00793966 NAD + 0.00793966 NADP + 0.00793966 CoA + 0.00793966 FAD + 0.00793966 Pyridoxal phosphate + 0.00793966 S-Adenosyl-L-methionine + 0.261005 L-Glutamate + 0.00793966 Heme + 0.00793966 Mn2+ + 0.409331 Glycine + 0.00793966 Zn2+ + 0.267561 L-Alanine + 0.0424026 GTP + 0.323695 L-Lysine + 0.148326 L-Aspartate + 0.00793966 GSH + 0.00793966 Sulfate + 0.193398 L-Arginine + 0.0261242 CTP + 0.261005 L-Glutamine + 0.216753 L-Serine + 0.00793966 TPP + 0.00793966 Cu2+ + 0.113498 L-Methionine + 0.0282247 UTP + 0.00793966 Ca2+ + 0.0544956 L-Tryptophan + 0.176189 L-Phenylalanine + 41.257 H+ + 0.11104 L-Tyrosine + 0.056954 L-Cysteine + 0.00793966 Tetrahydrofolate + 0.00793966 Cl- + 0.34746 L-Leucine + 0.0157734 dATP + 0.00793966 Putrescine + 0.0819482 L-Histidine + 0.161028 L-Proline + 0.148326 L-Asparagine + 0.00793966 Co2+ + 0.307716 L-Valine + 0.186842 L-Threonine + 0.00793966 Calomide + 0.00793966 10-Formyltetrahydrofolate + 0.00793966 K+ + 0.00793966 Riboflavin + 0.0111024 dGTP + 0.00793966 Mg + 0.00793966 Spermidine + 0.270429 L-Isoleucine + 0.00793966 5-Methyltetrahydrofolate + 0.0111024 dCTP + 0.0157734 TTP + 0.00793966 Siroheme + 0.00180606 Bactoprenyl diphosphate + 0.00793966 Fe2+ + 0.00793966 fe3 + 0.00180606 tcam + 0.00793966 ACP + 0.00793966 2-Demethylmenaquinone 8 + 0.00793966 Menaquinone 8 + 0.00858713 phosphatidylethanolamine dioctadecanoyl + 0.00858713 Phosphatidylglycerol dioctadecanoyl + 0.00793966 Ubiquinone-8 + 0.00180606 Peptidoglycan polymer (n subunits) + 0.00180606 glycerol teichoic acid (n=45), linked, unsubstituted + 0.00180606 glycerol teichoic acid (n=45), linked, D-ala substituted + 0.00180606 glycerol teichoic acid (n=45), linked, glucose substituted + 0.00858713 Diisoheptadecanoylphosphatidylethanolamine + 0.00858713 Dianteisoheptadecanoylphosphatidylethanolamine + 0.00858713 Diisoheptadecanoylphosphatidylglycerol + 0.00858713 Dianteisoheptadecanoylphosphatidylglycerol + 0.00180606 Stearoyllipoteichoic acid (n=24), linked, unsubstituted + 0.00180606 Isoheptadecanoyllipoteichoic acid (n=24), linked, unsubstituted + 0.00180606 Anteisoheptadecanoyllipoteichoic acid (n=24), linked, unsubstituted + 0.00180606 Stearoyllipoteichoic acid (n=24), linked, glucose substituted + 0.00180606 Isoheptadecanoyllipoteichoic acid (n=24), linked, glucose substituted + 0.00180606 Anteisoheptadecanoyllipoteichoic acid (n=24), linked, glucose substituted + 0.00180606 Stearoyllipoteichoic acid (n=24), linked, N-acetyl-D-glucosamine + 0.00180606 Isoheptadecanoyllipoteichoic acid (n=24), linked, N-acetyl-D-glucosamine + 0.00180606 Anteisoheptadecanoyllipoteichoic acid (n=24), linked, N-acetyl-D-glucosamine + 0.00180606 Stearoyllipoteichoic acid (n=24), linked, D-alanine substituted + 0.00180606 Isoheptadecanoyllipoteichoic acid (n=24), linked, D-alanine substituted + 0.00180606 Anteisoheptadecanoyllipoteichoic acid (n=24), linked, D-alanine substituted + 0.00858713 Stearoylcardiolipin (B. subtilis) + 0.00858713 Isoheptadecanoylcardiolipin (B. subtilis) + 0.00858713 Anteisoheptadecanoylcardiolipin (B. subtilis) + Protein biosynthesis + DNA replication + RNA transcription => 45.354 H2O + 41.257 ADP + 41.2491 Phosphate + 0.184898 PPi + 0.00793966 Dimethylbenzimidazole + 0.00793966 Cobinamide + Biomass + 0.00793966 apo-ACP + 0.00722423 Peptidoglycan polymer (n-1 subunits)  (cytosol)

14. Peptidoglycan subunit synthesis (rxn10199_c)
   Undecaprenyl-diphospho-N-acetylmuramoyl--N-acetylglucosamine-L-ala-D-glu-meso-2-6-diaminopimeloyl-D-ala-D-ala + Peptidoglycan polymer (n-1 subunits) <=> Bactoprenyl diphosphate + Peptidoglycan polymer (n subunits)  (cytosol)
   Genes: 1601_._11_._peg_._1653 or 1601_._11_._peg_._2049 or 1601_._11_._peg_._2217 or 1601_._11_._peg_._228

15. Teichoic acid (unsubstituted) export (rxn10194_c), EC 3.6.3.40
   Prenol-45n teichoic acid + Peptidoglycan polymer (n-1 subunits) => H+ + Undecaprenylphosphate + glycerol teichoic acid (n=45), linked, unsubstituted  (cytosol)

16. Teichoic acid (D-alanine substituted) export (rxn10196_c), EC 3.6.3.40
   Prenol-45n teichoic acid-alanine substituted + Peptidoglycan polymer (n-1 subunits) => H+ + Undecaprenylphosphate + glycerol teichoic acid (n=45), linked, D-ala substituted  (cytosol)

17. Teichoic acid (glucose substituted) export (rxn10195_c), EC 3.6.3.40
   Prenol-45n teichoic acid-glucose substituted + Peptidoglycan polymer (n-1 subunits) => H+ + Undecaprenylphosphate + glycerol teichoic acid (n=45), linked, glucose substituted  (cytosol)

18. methionyl aminopeptidase (rxn12644_c)
   H2O + ala-L-Thr-L <=> L-Alanine + L-Threonine  (cytosol)
   Genes: 1601_._11_._peg_._2130 or 1601_._11_._peg_._1365

19. aminopeptidase (rxn12639_c), EC 3.4.13.18
   H2O + Ala-Gln <=> L-Alanine + L-Glutamine  (cytosol)
   Genes: 1601_._11_._peg_._2130 or 1601_._11_._peg_._1365

20. aminopeptidase (rxn12633_c), EC 3.4.13.18
   H2O + ala-L-asp-L <=> L-Alanine + L-Aspartate  (cytosol)
   Genes: 1601_._11_._peg_._2130 or 1601_._11_._peg_._1365

21. aminopeptidase (rxn12642_c), EC 3.4.13.18
   H2O + Ala-His <=> L-Alanine + L-Histidine  (cytosol)
   Genes: 1601_._11_._peg_._2130 or 1601_._11_._peg_._1365

22. methionyl aminopeptidase (rxn12636_c)
   H2O + H+ + met-L-ala-L <=> L-Alanine + L-Methionine  (cytosol)
   Genes: 1601_._11_._peg_._2130 or 1601_._11_._peg_._1365

23. aminopeptidase (rxn12635_c), EC 3.4.13.18
   H2O + Gly-Met <=> Glycine + L-Methionine  (cytosol)
   Genes: 1601_._11_._peg_._2130 or 1601_._11_._peg_._1365

24. Gly-Leu aminopeptidase (rxn12845_c), EC 3.4.11.2
   H2O + Gly-Leu <=> Glycine + L-Leucine  (cytosol)
   Genes: 1601_._11_._peg_._2130 or 1601_._11_._peg_._1365

25. Glycodeoxycholate amidohydrolase (rxn03094_c), EC 3.5.1.24
   H2O + Glycodeoxycholate <=> Glycine + Deoxycholate  (cytosol)
   Genes: 1601_._11_._peg_._1625 or 1601_._11_._peg_._2155

26. methionyl aminopeptidase (rxn12645_c)
   H2O + gly-asn-L <=> Glycine + L-Asparagine  (cytosol)
   Genes: 1601_._11_._peg_._2130 or 1601_._11_._peg_._1365

27. Taurodeoxycholate amidohydrolase (rxn03095_c), EC 3.5.1.24
   H2O + Taurodeoxycholate <=> Taurine + Deoxycholate  (cytosol)
   Genes: 1601_._11_._peg_._1625 or 1601_._11_._peg_._2155

28. L-Histidinol:NAD+ oxidoreductase (rxn00859_c), EC 1.1.1.23
   H2O + 2 NAD + L-Histidinol <=> 2 NADH + 3 H+ + L-Histidine  (cytosol)
   Genes: 1601_._11_._peg_._457

29. thiazole phosphate synthesis (rxn09310_c)
   ATP + L-Tyrosine + L-Cysteine + 1-deoxy-D-xylulose5-phosphate => H2O + CO2 + PPi + AMP + L-Alanine + 2 H+ + 4-Methyl-5--2-phosphoethyl-thiazole + 4-Hydroxy-benzylalcohol  (cytosol)
   Genes: 1601_._11_._peg_._95

30. O-Acylcarnitine acylhydrolase (rxn06062_c), EC 3.1.1.28
   H2O + O-Acylcarnitine <=> Carboxylic acid + H+ + Carnitine  (cytosol)
   Genes: 1601_._11_._peg_._1847

31. Acyl-CoA hydrolase (rxn05824_c), EC 3.1.2.18, 3.1.2.19, 3.1.2.20
   H2O + Acyl-CoA <=> CoA + Carboxylic acid + 2 H+  (cytosol)
   Genes: 1601_._11_._peg_._576

32. rxn07056 (rxn07056_c), EC 3.5.1.1, 3.5.1.12, 3.5.1.19
   H2O + Amide <=> NH3 + Carboxylic acid  (cytosol)
   Genes: 1601_._11_._peg_._1120 or 1601_._11_._peg_._231

33. citrate hydroxymutase (rxn00973_c), EC 4.2.1.3
   Citrate <=> Isocitrate  (cytosol)
   Genes: 1601_._11_._peg_._628

34. [Acyl-carrier-protein] acetyltransferase (rxn05457_c)
   CoA + Myristoyl-ACP <=> Myristoyl-CoA + ACP  (cytosol)
   Genes: 1601_._11_._peg_._1440

35. stearyl-ACP:[acyl-carrier-protein] transferase (rxn05459_c), EC 2.3.1.3
   CoA + H+ + Octodecanoyl-ACP <=> strcoa + ACP  (cytosol)
   Genes: 1601_._11_._peg_._1440

36. 13-methyl-tetra-decanoyl-ACP:[acyl-carrier-protein] transferase (rxn05453_c), EC 2.3.1.0
   CoA + 2 H+ + 13-methyl-tetra-decanoyl-ACP <=> fa3coa + ACP  (cytosol)
   Genes: 1601_._11_._peg_._1440

37. 2-methylbutanoyl-CoA:[acyl-carrier-protein] transferase (rxn05358_c), EC 2.3.1.0
   2-Methylbutyryl-CoA + ACP <=> CoA + H+ + 2-methylbutyryl-ACP  (cytosol)
   Genes: 1601_._11_._peg_._1440

38. 4-methyl-3-oxo-hexanoyl-ACP:malonyl-[acyl-carrier-protein] C-acyltransferase (decarboxylating) (rxn05359_c), EC 2.3.1.0
   Malonyl-acyl-carrierprotein- + 2-methylbutyryl-ACP => CO2 + ACP + 4-methyl-3-oxo-hexanoyl-ACP  (cytosol)
   Genes: (1601_._11_._peg_._1097 or 1601_._11_._peg_._1442) and 1601_._11_._peg_._1438

39. 2-methylpropionyl-CoA:[acyl-carrier-protein] transferase (rxn05408_c), EC 2.3.1.0
   Isobutyryl-CoA + ACP <=> CoA + H+ + isobutyryl-ACP  (cytosol)
   Genes: 1601_._11_._peg_._1440

40. 2-methylpropionyl-ACP:malonyl-[acyl-carrier-protein] C-acyltransferase (decarboxylating) (rxn05409_c), EC 2.3.1.0
   Malonyl-acyl-carrierprotein- + isobutyryl-ACP => CO2 + ACP + 4-methyl-3-oxo-pentanoyl-ACP  (cytosol)
   Genes: (1601_._11_._peg_._1097 or 1601_._11_._peg_._1442) and 1601_._11_._peg_._1438

41. 14-methyl-hexa-decanoyl-ACP:[acyl-carrier-protein] transferase (rxn05452_c), EC 2.3.1.0
   CoA + 2 H+ + 14-methyl-hexa-decanoyl-ACP <=> fa12coa + ACP  (cytosol)
   Genes: 1601_._11_._peg_._1440

42. anteisoheptadecanoyl-1-acylglycerol-3-phosphate O-acyltransferase (rxn10215_c), EC 2.3.1.51
   fa12coa + 1-anteisoheptadecanoyl-sn-glycerol 3-phosphate => CoA + H+ + 1,2-dianteisoheptadecanoyl-sn-glycerol 3-phosphate  (cytosol)

43. anteisoheptadecanoyl-Diacylglycerol kinase (rxn10254_c), EC 2.7.1.107
   ATP + 1,2-Dianteisoheptadecanoyl-sn-glycerol <=> ADP + 1,2-dianteisoheptadecanoyl-sn-glycerol 3-phosphate  (cytosol)
   Genes: 1601_._11_._peg_._2029

44. anteisoheptadecanoyl-phosphatidate cytidylyltransferase (rxn10221_c), EC 2.7.7.41
   CTP + 1,2-dianteisoheptadecanoyl-sn-glycerol 3-phosphate <=> PPi + H+ + CDP-1,2-dianteisoheptadecanoylglycerol  (cytosol)
   Genes: 1601_._11_._peg_._1500

45. anteisoheptadecanoyl-CDPdiacylglycerol:sn-glycerol-3-phosphate 3-phosphatidyltransferase (rxn10260_c), EC 2.7.8.5
   Glycerol-3-phosphate + CDP-1,2-dianteisoheptadecanoylglycerol <=> CMP + Dianteisoheptadecanoylphosphatidylglycerophosphate  (cytosol)
   Genes: 1601_._11_._peg_._1858

46. anteisoheptadecanoyl-Phosphatidylglycerophosphate phosphohydrolase (rxn10266_c), EC 3.1.3.27
   H2O + Dianteisoheptadecanoylphosphatidylglycerophosphate => Phosphate + H+ + Dianteisoheptadecanoylphosphatidylglycerol  (cytosol)

47. anteisoheptadecanoyl-cardiolipin synthase (rxn10338_c)
   2 Dianteisoheptadecanoylphosphatidylglycerol => Glycerol + Anteisoheptadecanoylcardiolipin (B. subtilis)  (cytosol)

48. anteisoheptadecanoyl-CDPdiacylglycerol-serine O-phosphatidyltransferase (rxn10227_c), EC 2.7.8.8
   L-Serine + CDP-1,2-dianteisoheptadecanoylglycerol => CMP + 2 H+ + Dianteisoheptadecanoylphosphatidylserine  (cytosol)

49. anteisoheptadecanoyl-phosphatidylserine decarboxylase (rxn10233_c), EC 4.1.1.65
   2 H+ + Dianteisoheptadecanoylphosphatidylserine => CO2 + Dianteisoheptadecanoylphosphatidylethanolamine  (cytosol)

50. anteisoheptadecanoyl-glycerol-3-phosphate O-acyltransferase (rxn10206_c), EC 2.3.1.15
   Glycerol-3-phosphate + fa12coa => CoA + 1-anteisoheptadecanoyl-sn-glycerol 3-phosphate  (cytosol)

51. 12-methyl-tetra-decanoyl-ACP:[acyl-carrier-protein] transferase (rxn05451_c), EC 2.3.1.0
   CoA + 2 H+ + 12-methyl-tetra-decanoyl-ACP <=> fa4coa + ACP  (cytosol)
   Genes: 1601_._11_._peg_._1440

52. 12-methyl-tridecanoyl-ACP:[acyl-carrier-protein] transferase (rxn05455_c), EC 2.3.1.0
   CoA + 2 H+ + 12-methyl-tridecanoyl-ACP <=> fa1coa + ACP  (cytosol)
   Genes: 1601_._11_._peg_._1440

53. 15-methyl-hexa-decanoyl-ACP:[acyl-carrier-protein] transferase (rxn05454_c), EC 2.3.1.0
   CoA + 2 H+ + 15-methyl-hexa-decanoyl-ACP <=> fa11coa + ACP  (cytosol)
   Genes: 1601_._11_._peg_._1440

54. isoheptadecanoyl-glycerol-3-phosphate O-acyltransferase (rxn10205_c), EC 2.3.1.15
   Glycerol-3-phosphate + fa11coa => CoA + 1-isoheptadecanoyl-sn-glycerol 3-phosphate  (cytosol)

55. isoheptadecanoyl-1-acylglycerol-3-phosphate O-acyltransferase (rxn10214_c), EC 2.3.1.51
   fa11coa + 1-isoheptadecanoyl-sn-glycerol 3-phosphate => CoA + H+ + 1,2-diisoheptadecanoyl-sn-glycerol 3-phosphate  (cytosol)

56. isoheptadecanoyl-Diacylglycerol kinase (rxn10253_c), EC 2.7.1.107
   ATP + 1,2-Diisoheptadecanoyl-sn-glycerol <=> ADP + 1,2-diisoheptadecanoyl-sn-glycerol 3-phosphate  (cytosol)
   Genes: 1601_._11_._peg_._2029

57. isoheptadecanoyl-phosphatidate cytidylyltransferase (rxn10220_c), EC 2.7.7.41
   CTP + 1,2-diisoheptadecanoyl-sn-glycerol 3-phosphate <=> PPi + H+ + CDP-1,2-diisoheptadecanoylglycerol  (cytosol)
   Genes: 1601_._11_._peg_._1500

58. isoheptadecanoyl-CDPdiacylglycerol:sn-glycerol-3-phosphate 3-phosphatidyltransferase (rxn10259_c), EC 2.7.8.5
   Glycerol-3-phosphate + CDP-1,2-diisoheptadecanoylglycerol <=> CMP + Diisoheptadecanoylphosphatidylglycerophosphate  (cytosol)
   Genes: 1601_._11_._peg_._1858

59. isoheptadecanoyl-Phosphatidylglycerophosphate phosphohydrolase (rxn10265_c), EC 3.1.3.27
   H2O + Diisoheptadecanoylphosphatidylglycerophosphate => Phosphate + H+ + Diisoheptadecanoylphosphatidylglycerol  (cytosol)

60. isoheptadecanoyl-cardiolipin synthase (rxn10337_c)
   2 Diisoheptadecanoylphosphatidylglycerol => Glycerol + Isoheptadecanoylcardiolipin (B. subtilis)  (cytosol)

61. isoheptadecanoyl-CDPdiacylglycerol-serine O-phosphatidyltransferase (rxn10226_c), EC 2.7.8.8
   L-Serine + CDP-1,2-diisoheptadecanoylglycerol => CMP + 2 H+ + Diisoheptadecanoylphosphatidylserine  (cytosol)

62. isoheptadecanoyl-phosphatidylserine decarboxylase (rxn10232_c), EC 4.1.1.65
   2 H+ + Diisoheptadecanoylphosphatidylserine => CO2 + Diisoheptadecanoylphosphatidylethanolamine  (cytosol)

63. 14-methyl-pentadecanoyl-ACP:[acyl-carrier-protein] transferase (rxn05456_c), EC 2.3.1.0
   CoA + 2 H+ + 14-methyl-pentadecanoyl-ACP <=> fa6coa + ACP  (cytosol)
   Genes: 1601_._11_._peg_._1440

64. 3-methylbutanoyl-CoA:[acyl-carrier-protein] transferase (rxn05383_c), EC 2.3.1.0
   Isovaleryl-CoA + ACP <=> CoA + H+ + isovaleryl-ACP  (cytosol)
   Genes: 1601_._11_._peg_._1440

65. 3-methylbutanoyl-ACP:malonyl-[acyl-carrier-protein] C-acyltransferase (decarboxylating) (rxn05384_c), EC 2.3.1.0
   Malonyl-acyl-carrierprotein- + isovaleryl-ACP => CO2 + ACP + 5-methyl-3-oxo-hexanoyl-ACP  (cytosol)
   Genes: (1601_._11_._peg_._1097 or 1601_._11_._peg_._1442) and 1601_._11_._peg_._1438

66. 5-methyl-3-oxo-hexanoyl-ACP:NADP+ oxidoreductase (rxn05385_c), EC 1.1.1.0
   NADPH + H+ + 5-methyl-3-oxo-hexanoyl-ACP => NADP + 5-methyl-3-hydroxy-hexanoyl-ACP  (cytosol)

67. 5-methyl-3-hydroxy-hexanoyl-ACP hydro-lyase (rxn05386_c), EC 4.2.1.0
   5-methyl-3-hydroxy-hexanoyl-ACP => H2O + 5-methyl-trans-hex-2-enoyl-ACP  (cytosol)

68. 5-methyl-trans-hex-2-enoyl-ACP:NAD+ oxidoreductase (A-specific) (rxn05439_c), EC 1.3.1.0
   NADH + H+ + 5-methyl-trans-hex-2-enoyl-ACP => NAD + 5-methyl-hexanoyl-ACP  (cytosol)
   Genes: 1601_._11_._peg_._1432

69. 5-methyl-hexanoyl-ACP:malonyl-[acyl-carrier-protein] C-acyltransferase (decarboxylating) (rxn05388_c), EC 2.3.1.0
   Malonyl-acyl-carrierprotein- + 5-methyl-hexanoyl-ACP => CO2 + ACP + 7-methyl-3-oxo-octanoyl-ACP  (cytosol)
   Genes: (1601_._11_._peg_._1097 or 1601_._11_._peg_._1442) and 1601_._11_._peg_._1438

70. 7-methyl-3-oxo-octanoyl-ACP:NADP+ oxidoreductase (rxn05389_c), EC 1.1.1.0
   NADPH + H+ + 7-methyl-3-oxo-octanoyl-ACP => NADP + 7-methyl-3-hydroxy-octanoyl-ACP  (cytosol)

71. 7-methyl-3-hydroxy-octanoyl-ACP hydro-lyase (rxn05390_c), EC 4.2.1.0
   7-methyl-3-hydroxy-octanoyl-ACP => H2O + 7-methyl-trans-oct-2-enoyl-ACP  (cytosol)

72. 7-methyl-trans-oct-2-enoyl-ACP:NAD+ oxidoreductase (A-specific) (rxn05440_c), EC 1.3.1.0
   NADH + H+ + 7-methyl-trans-oct-2-enoyl-ACP => NAD + 7-methyl-octanoyl-ACP  (cytosol)
   Genes: 1601_._11_._peg_._1432

73. 7-methyl-octanoyl-ACP:malonyl-[acyl-carrier-protein] C-acyltransferase (decarboxylating) (rxn05392_c), EC 2.3.1.0
   Malonyl-acyl-carrierprotein- + 7-methyl-octanoyl-ACP => CO2 + ACP + 9-methyl-3-oxo-decanoyl-ACP  (cytosol)
   Genes: (1601_._11_._peg_._1097 or 1601_._11_._peg_._1442) and 1601_._11_._peg_._1438

74. 9-methyl-3-oxo-decanoyl-ACP:NADP+ oxidoreductase (rxn05393_c), EC 1.1.1.0
   NADPH + H+ + 9-methyl-3-oxo-decanoyl-ACP => NADP + 9-methyl-3-hydroxy-decanoyl-ACP  (cytosol)

75. 9-methyl-3-hydroxy-decanoyl-ACP hydro-lyase (rxn05394_c), EC 4.2.1.0
   9-methyl-3-hydroxy-decanoyl-ACP => H2O + 9-methyl-trans-dec-2-enoyl-ACP  (cytosol)

76. 9-methyl-trans-dec-2-enoyl-ACP:NAD+ oxidoreductase (A-specific) (rxn05441_c), EC 1.3.1.0
   NADH + H+ + 9-methyl-trans-dec-2-enoyl-ACP => NAD + 9-methyl-decanoyl-ACP  (cytosol)
   Genes: 1601_._11_._peg_._1432

77. 9-methyl-decanoyl-ACP:malonyl-[acyl-carrier-protein] C-acyltransferase (decarboxylating) (rxn05396_c), EC 2.3.1.0
   Malonyl-acyl-carrierprotein- + 9-methyl-decanoyl-ACP => CO2 + ACP + 11-methyl-3-oxo-dodecanoyl-ACP  (cytosol)
   Genes: (1601_._11_._peg_._1097 or 1601_._11_._peg_._1442) and 1601_._11_._peg_._1438

78. 11-methyl-3-oxo-dodecanoyl-ACP:NADP+ oxidoreductase (rxn05397_c), EC 1.1.1.0
   NADPH + H+ + 11-methyl-3-oxo-dodecanoyl-ACP => NADP + 11-methyl-3-hydroxy-dodecanoyl-ACP  (cytosol)

79. 11-methyl-3-hydroxy-dodecanoyl-ACP hydro-lyase (rxn05398_c), EC 4.2.1.0
   11-methyl-3-hydroxy-dodecanoyl-ACP => H2O + 11-methyl-trans-dodec-2-enoyl-ACP  (cytosol)

80. 11-methyl-trans-dodec-2-enoyl-ACP:NAD+ oxidoreductase (A-specific) (rxn05442_c), EC 1.3.1.0
   NADH + H+ + 11-methyl-trans-dodec-2-enoyl-ACP => NAD + 11-methyl-dodecanoyl-ACP  (cytosol)
   Genes: 1601_._11_._peg_._1432

81. 11-methyl-dodecanoyl-ACP:malonyl-[acyl-carrier-protein] C-acyltransferase (decarboxylating) (rxn05400_c), EC 2.3.1.0
   Malonyl-acyl-carrierprotein- + 11-methyl-dodecanoyl-ACP => CO2 + ACP + 13-methyl-3-oxo-tetra-decanoyl-ACP  (cytosol)
   Genes: (1601_._11_._peg_._1097 or 1601_._11_._peg_._1442) and 1601_._11_._peg_._1438

82. 13-methyl-3-oxo-tetra-decanoyl-ACP:NADP+ oxidoreductase (rxn05401_c), EC 1.1.1.0
   NADPH + H+ + 13-methyl-3-oxo-tetra-decanoyl-ACP => NADP + 13-methyl-3-hydroxy-tetra-decanoyl-ACP  (cytosol)

83. 13-methyl-3-hydroxy-tetra-decanoyl-ACP hydro-lyase (rxn05402_c), EC 4.2.1.0
   13-methyl-3-hydroxy-tetra-decanoyl-ACP => H2O + 13-methyl-trans-tetra-dec-2-enoyl-ACP  (cytosol)

84. 13-methyl-trans-tetra-dec-2-enoyl-ACP:NAD+ oxidoreductase (A-specific) (rxn05443_c), EC 1.3.1.0
   NADH + H+ + 13-methyl-trans-tetra-dec-2-enoyl-ACP => NAD + 13-methyl-tetra-decanoyl-ACP  (cytosol)
   Genes: 1601_._11_._peg_._1432

85. 13-methyl-tetra-decanoyl-ACP:malonyl-[acyl-carrier-protein] C-acyltransferase (decarboxylating) (rxn05404_c), EC 2.3.1.0
   Malonyl-acyl-carrierprotein- + 13-methyl-tetra-decanoyl-ACP => CO2 + ACP + 15-methyl-3-oxo-hexa-decanoyl-ACP  (cytosol)
   Genes: (1601_._11_._peg_._1097 or 1601_._11_._peg_._1442) and 1601_._11_._peg_._1438

86. 15-methyl-3-oxo-hexa-decanoyl-ACP:NADP+ oxidoreductase (rxn05405_c), EC 1.1.1.0
   NADPH + H+ + 15-methyl-3-oxo-hexa-decanoyl-ACP => NADP + 15-methyl-3-hydroxy-hexa-decanoyl-ACP  (cytosol)

87. 15-methyl-3-hydroxy-hexa-decanoyl-ACP hydro-lyase (rxn05406_c), EC 4.2.1.0
   15-methyl-3-hydroxy-hexa-decanoyl-ACP => H2O + 15-methyl-trans-hexa-dec-2-enoyl-ACP  (cytosol)

88. 15-methyl-trans-hexa-dec-2-enoyl-ACP:NAD+ oxidoreductase (A-specific) (rxn05444_c), EC 1.3.1.0
   NADH + H+ + 15-methyl-trans-hexa-dec-2-enoyl-ACP => NAD + 15-methyl-hexa-decanoyl-ACP  (cytosol)
   Genes: 1601_._11_._peg_._1432

89. 4-methyl-3-oxo-hexanoyl-ACP:NADP+ oxidoreductase (rxn05360_c), EC 1.1.1.0
   NADPH + H+ + 4-methyl-3-oxo-hexanoyl-ACP => NADP + 4-methyl-3-hydroxy-hexanoyl-ACP  (cytosol)

90. 4-methyl-3-hydroxy-hexanoyl-ACP hydro-lyase (rxn05361_c), EC 4.2.1.0
   4-methyl-3-hydroxy-hexanoyl-ACP => H2O + 4-methyl-trans-hex-2-enoyl-ACP  (cytosol)

91. 4-methyl-trans-hex-2-enoyl-ACP:NAD+ oxidoreductase (A-specific) (rxn05433_c), EC 1.3.1.0
   NADH + H+ + 4-methyl-trans-hex-2-enoyl-ACP => NAD + 4-methyl-hexanoyl-ACP  (cytosol)
   Genes: 1601_._11_._peg_._1432

92. 4-methyl-hexanoyl-ACP:malonyl-[acyl-carrier-protein] C-acyltransferase (decarboxylating) (rxn05363_c), EC 2.3.1.0
   Malonyl-acyl-carrierprotein- + 4-methyl-hexanoyl-ACP => CO2 + ACP + 6-methyl-3-oxo-octanoyl-ACP  (cytosol)
   Genes: (1601_._11_._peg_._1097 or 1601_._11_._peg_._1442) and 1601_._11_._peg_._1438

93. 6-methyl-3-oxo-octanoyl-ACP:NADP+ oxidoreductase (rxn05364_c), EC 1.1.1.0
   NADPH + H+ + 6-methyl-3-oxo-octanoyl-ACP => NADP + 6-methyl-3-hydroxy-octanoyl-ACP  (cytosol)

94. 6-methyl-3-hydroxy-octanoyl-ACP hydro-lyase (rxn05365_c), EC 4.2.1.0
   6-methyl-3-hydroxy-octanoyl-ACP => H2O + 6-methyl-trans-oct-2-enoyl-ACP  (cytosol)

95. 6-methyl-trans-oct-2-enoyl-ACP:NAD+ oxidoreductase (A-specific) (rxn05434_c), EC 1.3.1.0
   NADH + H+ + 6-methyl-trans-oct-2-enoyl-ACP => NAD + 6-methyl-octanoyl-ACP  (cytosol)
   Genes: 1601_._11_._peg_._1432

96. 6-methyl-octanoyl-ACP:malonyl-[acyl-carrier-protein] C-acyltransferase (decarboxylating) (rxn05367_c), EC 2.3.1.0
   Malonyl-acyl-carrierprotein- + 6-methyl-octanoyl-ACP => CO2 + ACP + 8-methyl-3-oxo-decanoyl-ACP  (cytosol)
   Genes: (1601_._11_._peg_._1097 or 1601_._11_._peg_._1442) and 1601_._11_._peg_._1438

97. 8-methyl-3-oxo-decanoyl-ACP:NADP+ oxidoreductase (rxn05368_c), EC 1.1.1.0
   NADPH + H+ + 8-methyl-3-oxo-decanoyl-ACP => NADP + 8-methyl-3-hydroxy-decanoyl-ACP  (cytosol)

98. 8-methyl-3-hydroxy-decanoyl-ACP hydro-lyase (rxn05369_c), EC 4.2.1.0
   8-methyl-3-hydroxy-decanoyl-ACP => H2O + 8-methyl-trans-dec-2-enoyl-ACP  (cytosol)

99. 8-methyl-trans-dec-2-enoyl-ACP:NAD+ oxidoreductase (A-specific) (rxn05435_c), EC 1.3.1.0
   NADH + H+ + 8-methyl-trans-dec-2-enoyl-ACP => NAD + 8-methyl-decanoyl-ACP  (cytosol)
   Genes: 1601_._11_._peg_._1432

100. 8-methyl-decanoyl-ACP:malonyl-[acyl-carrier-protein] C-acyltransferase (decarboxylating) (rxn05371_c), EC 2.3.1.0
   Malonyl-acyl-carrierprotein- + 8-methyl-decanoyl-ACP => CO2 + ACP + 10-methyl-3-oxo-dodecanoyl-ACP  (cytosol)
   Genes: (1601_._11_._peg_._1097 or 1601_._11_._peg_._1442) and 1601_._11_._peg_._1438

101. 10-methyl-3-oxo-dodecanoyl-ACP:NADP+ oxidoreductase (rxn05372_c), EC 1.1.1.0
   NADPH + H+ + 10-methyl-3-oxo-dodecanoyl-ACP => NADP + 10-methyl-3-hydroxy-dodecanoyl-ACP  (cytosol)

102. 10-methyl-3-hydroxy-dodecanoyl-ACP hydro-lyase (rxn05373_c), EC 4.2.1.0
   10-methyl-3-hydroxy-dodecanoyl-ACP => H2O + 10-methyl-trans-dodec-2-enoyl-ACP  (cytosol)

103. 10-methyl-trans-dodec-2-enoyl-ACP:NAD+ oxidoreductase (A-specific) (rxn05436_c), EC 1.3.1.0
   NADH + H+ + 10-methyl-trans-dodec-2-enoyl-ACP => NAD + 10-methyl-dodecanoyl-ACP  (cytosol)
   Genes: 1601_._11_._peg_._1432

104. 10-methyl-dodecanoyl-ACP:malonyl-[acyl-carrier-protein] C-acyltransferase (decarboxylating) (rxn05375_c), EC 2.3.1.0
   Malonyl-acyl-carrierprotein- + 10-methyl-dodecanoyl-ACP => CO2 + ACP + 12-methyl-3-oxo-tetra-decanoyl-ACP  (cytosol)
   Genes: (1601_._11_._peg_._1097 or 1601_._11_._peg_._1442) and 1601_._11_._peg_._1438

105. 12-methyl-3-oxo-tetra-decanoyl-ACP:NADP+ oxidoreductase (rxn05376_c), EC 1.1.1.0
   NADPH + H+ + 12-methyl-3-oxo-tetra-decanoyl-ACP => NADP + 12-methyl-3-hydroxy-tetra-decanoyl-ACP  (cytosol)

106. 12-methyl-3-hydroxy-tetra-decanoyl-ACP hydro-lyase (rxn05377_c), EC 4.2.1.0
   12-methyl-3-hydroxy-tetra-decanoyl-ACP => H2O + 12-methyl-trans-tetra-dec-2-enoyl-ACP  (cytosol)

107. 12-methyl-trans-tetra-dec-2-enoyl-ACP:NAD+ oxidoreductase (A-specific) (rxn05437_c), EC 1.3.1.0
   NADH + H+ + 12-methyl-trans-tetra-dec-2-enoyl-ACP => NAD + 12-methyl-tetra-decanoyl-ACP  (cytosol)
   Genes: 1601_._11_._peg_._1432

108. 12-methyl-tetra-decanoyl-ACP:malonyl-[acyl-carrier-protein] C-acyltransferase (decarboxylating) (rxn05379_c), EC 2.3.1.0
   Malonyl-acyl-carrierprotein- + 12-methyl-tetra-decanoyl-ACP => CO2 + ACP + 14-methyl-3-oxo-hexa-decanoyl-ACP  (cytosol)
   Genes: (1601_._11_._peg_._1097 or 1601_._11_._peg_._1442) and 1601_._11_._peg_._1438

109. 14-methyl-3-oxo-hexa-decanoyl-ACP:NADP+ oxidoreductase (rxn05380_c), EC 1.1.1.0
   NADPH + H+ + 14-methyl-3-oxo-hexa-decanoyl-ACP => NADP + 14-methyl-3-hydroxy-hexa-decanoyl-ACP  (cytosol)

110. 14-methyl-3-hydroxy-hexa-decanoyl-ACP hydro-lyase (rxn05381_c), EC 4.2.1.0
   14-methyl-3-hydroxy-hexa-decanoyl-ACP => H2O + 14-methyl-trans-hexa-dec-2-enoyl-ACP  (cytosol)

111. 14-methyl-trans-hexa-dec-2-enoyl-ACP:NAD+ oxidoreductase (A-specific) (rxn05438_c), EC 1.3.1.0
   NADH + H+ + 14-methyl-trans-hexa-dec-2-enoyl-ACP => NAD + 14-methyl-hexa-decanoyl-ACP  (cytosol)
   Genes: 1601_._11_._peg_._1432

112. DNA replication (rxn13783_c)
   => DNA replication  (cytosol)
   Genes: 1601_._11_._peg_._1010 and 1601_._11_._peg_._1011 and 1601_._11_._peg_._1342 and 1601_._11_._peg_._1419 and 1601_._11_._peg_._1425 and 1601_._11_._peg_._1676 and 1601_._11_._peg_._1689 and 1601_._11_._peg_._1704 and 1601_._11_._peg_._2157 and 1601_._11_._peg_._337 and 1601_._11_._peg_._586 and 1601_._11_._peg_._587 and 1601_._11_._peg_._596 and 1601_._11_._peg_._661 and 1601_._11_._peg_._663 and 1601_._11_._peg_._664 and 1601_._11_._peg_._667 and 1601_._11_._peg_._668 and 1601_._11_._peg_._992

113. O-Succinylbenzoyl-CoA 1,4-dihydroxy-2-naphthoate-lyase (rxn02898_c), EC 4.1.3.36
   Succinylbenzoyl-CoA => CoA + 1-4-Dihydroxy-2-naphthoate  (cytosol)
   Genes: 1601_._11_._peg_._1203

114. ATP:D-ribose-5-phosphate 1-phosphotransferase (rxn00771_c), EC 2.7.1.18
   ATP + H+ + ribose-5-phosphate <=> ADP + Ribose 1,5-bisphosphate  (cytosol)
   Genes: 1601_._11_._peg_._1915

115. rxn03463 (rxn03463_c), EC 2.4.99.8
   CMP-N-acetylneuraminate + GT1a <=> CMP + H+ + GQ1  (cytosol)
   Genes: 1601_._11_._peg_._1372

116. Lactose galactohydrolase (rxn00816_c), EC 3.2.1.108, 3.2.1.23
   H2O + LACT <=> D-Glucose + Galactose  (cytosol)
   Genes: 1601_._11_._peg_._1140 or 1601_._11_._peg_._1140

117. Maltodextrin glucosidase (maltopentaose) (rxn08934_c)
   H2O + Maltopentaose <=> D-Glucose + Maltotetraose  (cytosol)
   Genes: 1601_._11_._peg_._40

118. Maltodextrin glucosidase (maltohexaose) (rxn08935_c)
   H2O + Maltohexaose <=> D-Glucose + Maltopentaose  (cytosol)
   Genes: 1601_._11_._peg_._40

119. Maltodextrin glucosidase (maltotetraose) (rxn08933_c)
   H2O + Maltotetraose <=> D-Glucose + Amylotriose  (cytosol)
   Genes: 1601_._11_._peg_._40

120. D-glucose aldose-ketose-isomerase (rxn00223_c), EC 5.3.1.5
   D-Glucose <=> D-Fructose  (cytosol)
   Genes: 1601_._11_._peg_._1272

121. ATP:D-fructose 6-phosphotransferase (rxn00547_c), EC 2.7.1.1, 2.7.1.4
   ATP + D-Fructose <=> ADP + H+ + D-fructose-6-phosphate  (cytosol)
   Genes: 1601_._11_._peg_._632

122. ITP:D-fructose-6-phosphate 1-phosphotransferase (rxn00557_c), EC 2.7.1.11
   ITP + D-fructose-6-phosphate <=> H+ + IDP + D-fructose-1,6-bisphosphate  (cytosol)
   Genes: 1601_._11_._peg_._1766 or 1601_._11_._peg_._809

123. UTP:D-fructose-6-phosphate 1-phosphotransferase (rxn00556_c), EC 2.7.1.11
   UTP + D-fructose-6-phosphate <=> UDP + H+ + D-fructose-1,6-bisphosphate  (cytosol)
   Genes: 1601_._11_._peg_._1766 or 1601_._11_._peg_._809

124. ADP:D-fructose-6-phosphate 1-phosphotransferase (rxn04043_c), EC 2.7.1.146
   ADP + D-fructose-6-phosphate <=> AMP + 2 H+ + D-fructose-1,6-bisphosphate  (cytosol)
   Genes: 1601_._11_._peg_._748 or 1601_._11_._peg_._833

125. CTP:D-fructose-6-phosphate 1-phosphotransferase (rxn00554_c), EC 2.7.1.11
   CTP + D-fructose-6-phosphate <=> H+ + CDP + D-fructose-1,6-bisphosphate  (cytosol)
   Genes: 1601_._11_._peg_._1766 or 1601_._11_._peg_._809

126. D-Mannitol-1-phosphate:NAD+ 5-oxidoreductase (rxn00546_c), EC 1.1.1.17
   NAD + D-mannitol-1-phosphate <=> NADH + H+ + D-fructose-6-phosphate  (cytosol)
   Genes: 1601_._11_._peg_._1947 or 1601_._11_._peg_._1947

127. D-mannose-6-phosphate aldose-ketose-isomerase (rxn00559_c), EC 5.3.1.8
   D-mannose-6-phosphate <=> D-fructose-6-phosphate  (cytosol)
   Genes: 1601_._11_._peg_._1910

128. D-glucose-6-phosphate aldose-ketose-isomerase (rxn00558_c), EC 5.3.1.9
   D-glucose-6-phosphate <=> D-fructose-6-phosphate  (cytosol)
   Genes: 1601_._11_._peg_._1272

129. beta-D-fructose-2,6-bisphosphate 2-phosphohydrolase (rxn00550_c), EC 3.1.3.46
   H2O + D-Fructose 2,6-bisphosphate <=> Phosphate + 2 H+ + D-fructose-6-phosphate  (cytosol)
   Genes: 1601_._11_._peg_._577

130. Maltodextrin glucosidase (maltoheptaose) (rxn08936_c)
   H2O + Maltoheptaose <=> D-Glucose + Maltohexaose  (cytosol)
   Genes: 1601_._11_._peg_._40

131. Gal-beta1->3GalNAc-beta1->4Gal-beta1->4Glc-beta1->1'Cer galactohydrolase (rxn03462_c), EC 3.2.1.23
   H2O + GA1 <=> Galactose + GA2  (cytosol)
   Genes: 1601_._11_._peg_._1140

132. ATP:nucleoside-phosphate phosphotransferase (rxn05814_c), EC 2.7.4.4
   ATP + Nucleoside phosphate <=> ADP + NDP  (cytosol)
   Genes: 1601_._11_._peg_._1707

133. myristoyl-lipoteichoic acid synthesis (n=24), unlinked, D-alanine substituted (rxn10317_c)
   24 ATP + 24 D-Alanine + Myristoyllipoteichoic acid (n=24), linked, unsubstituted => 24 PPi + 24 AMP + 50 H+ + Myristoyllipoteichoic acid (n=24), linked, D-alanine substituted  (cytosol)
   Genes: 1601_._11_._peg_._1867

134. diacylglycerol kinase (n-C14:1) (rxn08296_c), EC 2.7.1.107
   ATP + 1,2-Diacyl-sn-glycerol ditetradec-7-enoyl <=> ADP + 1,2-ditetradec-7-enoyl-sn-glycerol 3-phosphate  (cytosol)
   Genes: 1601_._11_._peg_._2029

135. CDP-diacylglycerol synthetase (n-C14:1) (rxn08308_c), EC 2.7.7.41
   CTP + 1,2-ditetradec-7-enoyl-sn-glycerol 3-phosphate <=> PPi + H+ + CDP-1,2-ditetradec-7-enoylglycerol  (cytosol)
   Genes: 1601_._11_._peg_._1500

136. Phosphatidylglycerol synthase (n-C14:1) (rxn09110_c), EC 2.7.8.5
   Glycerol-3-phosphate + CDP-1,2-ditetradec-7-enoylglycerol <=> CMP + Phosphatidylglycerophosphate ditetradec-7-enoyl  (cytosol)
   Genes: 1601_._11_._peg_._1858

137. O3-acetyl-L-serine:thiosulfate 2-amino-2-carboxyethyltransferase (reducing, L-cysteine-forming) (rxn05733_c), EC 2.5.1.47, 2.5.1.49
   H2S2O3 + O-Acetyl-L-serine + trdrd => Acetate + H+ + Sulfite + L-Cysteine + trdox  (cytosol)
   Genes: 1601_._11_._peg_._299

138. NADH dehydrogenase (menaquinone-8 & 0 protons) (rxn08971_c), EC 1.6.5.3
   NADH + H+ + Menaquinone 8 => NAD + Menaquinol 8  (cytosol)
   Genes: 1601_._11_._peg_._1195 or 1601_._11_._peg_._1818 or 1601_._11_._peg_._636